Pyrimidine metabolism in an organism or community that the file does not name
Subsystem of SRR9274917.asm1 (Gibbons-Lab/2021_microbiome_course_data), a genome-scale metabolic model of an organism or community that the file does not name. It holds 6 reactions and 5 genes.
The model file names no subsystems; reactions are grouped by the subsystem or pathway that their identifiers have in BiGG, VMH, KEGG or MetaCyc, so a group may be only a fragment of its pathway.

reaction | equation | compartment | EC | gene rule | PMID
DCTPD2: DCTP deaminase | CTP + H2O + H+ → Ammonium + UTP | cytosol | 3.5.4.13 | k141_84_2 | -
RNTR4_2 | Reduced FMN + UTP → DUTP + FMN C17H19N4O9P + H2O | cytosol | - | k141_91_4 | -
DHPD: Dihydropyrimidinase | 5,6-dihydrouracil + H2O → N-Carbamoyl-beta-alanine + H+ | cytosol | 3.5.2.2 | k141_95_2 | -
BUPN: Beta-ureidopropionase | N-Carbamoyl-beta-alanine + H2O + 2 H+ → Beta-Alanine + CO2 + Ammonium | cytosol | 3.5.1.6 | k141_95_6 | -
PYK5: Pyruvate kinase(5) | H+ + IDP + Phosphoenolpyruvate → ITP + Pyruvate | cytosol | 2.7.1.40 | k141_64_12 | -
RNTR3_2 | CTP + Reduced FMN → DCTP + FMN C17H19N4O9P + H2O | cytosol | - | k141_91_4 | -

Genes: k141_95_6, k141_84_2, k141_95_2, k141_64_12, k141_91_4